One subsystem of SRR9205791.asm1 (Gibbons-Lab/2021_microbiome_course_data), a genome-scale metabolic model of an organism or community that the file does not name: 5 reactions.
The model file names no subsystems; reactions are grouped by the subsystem or pathway that their identifiers have in BiGG, VMH, KEGG or MetaCyc, so a group may be only a fragment of its pathway.

reaction | equation | compartment | EC | gene rule | PMID
Dehydroshikimate dehydratase | 3-Dehydroshikimate → 3,4-Dihydroxybenzoate + H2O | cytosol | 4.2.1.118 | - | -
Protocatechuate 3 4 dioxygenase | 3,4-Dihydroxybenzoate + O2 → Cis,cis-Butadiene-1,2,4-tricarboxylate + 2 H+ | cytosol | 1.13.11.3 | - | -
3 carboxy cis cis muconate cycloisomerase | Cis,cis-Butadiene-1,2,4-tricarboxylate + H+ → 4-Carboxymuconolactone | cytosol | 5.5.1.2 | - | -
3-oxoadipate enol-lactone hydrolase | 5-Oxo-4,5-dihydrofuran-2-acetate + H2O → 3-Oxoadipate + H+ | cytosol | 3.1.1.24 | - | -
3-oxoadipate CoA-transferase | 3-Oxoadipate + Succinyl-CoA → 3-Oxoadipyl-CoA + Succinate | cytosol | 2.8.3.6 | - | -

Subsystem: Aromatic Compounds Degradation, B Ketoadipate pathway